One subsystem of Rectum.out.p_ctg.gfa.seq.fa.len.circular.fa.047 (ParkinsonLab/ChickenGIT_modeling), a genome-scale metabolic model of an organism or community that the file does not name: 5 reactions and 1 gene.

1. alpha-D-Glucose 1-phosphate 1,6-phosphomutase, EC 5.4.2.2, 2.7.5.1
   Glucose-1-phosphate <-> D-glucose-6-phosphate  (cytosol)
   Genes: Rectum_out_p_ctg_gfa_seq_fa_len_circular_1077247_1075910

2. D-Ribose 1,5-phosphomutase, EC 5.4.2.2, 2.7.5.1
   Ribose 1-phosphate <-> ribose-5-phosphate  (cytosol)
   Genes: Rectum_out_p_ctg_gfa_seq_fa_len_circular_1077247_1075910

3. alpha-D-Hexose 1-phosphate 1,6-phosphomutase, EC 5.4.2.2, 2.7.5.1
   alpha-D-Hexose 1-phosphate <-> alpha-D-Hexose 6-phosphate  (cytosol)
   Genes: Rectum_out_p_ctg_gfa_seq_fa_len_circular_1077247_1075910

4. alpha-D-glucose 1,6-phosphomutase, EC 5.4.2.2, 2.7.5.1
   Glucose-1-phosphate <-> beta-D-Glucose 6-phosphate  (cytosol)
   Genes: Rectum_out_p_ctg_gfa_seq_fa_len_circular_1077247_1075910

5. D-Ribose 1,5-phosphomutase, EC 5.4.2.2, 2.7.5.1
   Ribose 1-phosphate <-> alpha-D-Ribose 5-phosphate  (cytosol)
   Genes: Rectum_out_p_ctg_gfa_seq_fa_len_circular_1077247_1075910

Subsystem: glycogen biosynthesis I (from ADP-D-Glucose)